One subsystem of AGORA2 Providencia stuartii ATCC 25827, a genome-scale metabolic model of Providencia stuartii ATCC 25827, version 2.01: 34 reactions and 21 genes.
Reactions are grouped by the subsystem they have in other AGORA2 strains.

1. glucosamine-1-phosphate N-acetyltransferase, EC 2.3.1.157
   Acetyl-CoA + D-Glucosamine 1-phosphate → N-Acetyl-D-glucosamine 1-phosphate + CoA + H+  (cytoplasm)
   Genes: 471874.6.3121_5_4.peg
   MetaNetX MNXR2417

2. glutamine synthetase (uaaAgld), EC 6.3.1.2
   ATP + Ammonium + Undecaprenyl-diphospho-N-acetylmuramoyl-(N-acetylglucosamine)-L-alanyl-D-glutamyl-L-lysyl-D-alanyl-D-alanine → ADP + H+ + phosphate + Undecaprenyl-diphospho-N-acetylmuramoyl-(N-acetylglucosamine)-L-alanyl-D-glutaminyl-L-lysyl-D-alanyl-D-alanine  (cytoplasm)
   Genes: 471874.6.peg.3004
   MetaNetX MNXR83019

3. Hexadecanoyl(palmitoyl)-glycerol-3-phosphate O-acyltransferase
   Glycerol 3-phosphate + fa6coa,Iso-C16:0 CoA Isohexadecanoyl-CoA ⇌ 1-hexadecanoyl-sn-glycerol 3-phosphate + CoA  (cytoplasm)
   Genes: (471874.6.peg.2118 and 471874.6.peg.3526) or 471874.6.peg.3747
   MetaNetX MNXR80496

4. phosphoglucosamine mutase, EC 5.4.2.10
   D-Glucosamine 1-phosphate ⇌ D-Glucosamine 6-phosphate  (cytoplasm)
   Genes: 471874.6.124_3.peg
   MetaNetX MNXR4183

5. Stearoyl-glycerol-3-phosphate O-acyltransferase
   Glycerol 3-phosphate + Stearoyl-CoA (n-C18:0CoA) → 1-octadecanoyl-sn-glycerol 3-phosphate + CoA  (cytoplasm)
   Genes: (471874.6.peg.2118 and 471874.6.peg.3526) or 471874.6.peg.3747
   MetaNetX MNXR92341

6. Tetradecanoyl-CoA(myristoyl)-glycerol-3-phosphate O-acyltransferase
   Glycerol 3-phosphate + Tetradecanoyl-CoA (n-C14:0CoA) ⇌ 1-tetradecanoyl-sn-glycerol 3-phosphate + CoA  (cytoplasm)
   Genes: (471874.6.peg.2118 and 471874.6.peg.3526) or 471874.6.peg.3747
   MetaNetX MNXR28660

7. dTDP-4-amino-4,6-dideoxy-D-glucose acetyltransferase, EC 2.3.1.210
   Acetyl-CoA + dTDP-4-amino-4,6-dideoxy-D-galactose → CoA + dTDP-4-acetamido-4,6-dideoxy-D-galactose + H+  (cytoplasm)
   Genes: 471874.6.peg.30
   MetaNetX MNXR94268

8. DTDP-4-Dehydrorhamnose 3, 5-Epimerase, EC 5.1.3.13
   dTDP-4-dehydro-6-deoxy-alpha-D-glucose(2-) → dTDP-4-dehydro-6-deoxy-L-mannose(2-)  (cytoplasm)
   Genes: 471874.6.peg.3242
   MetaNetX MNXR74752

9. myristoyl-lipoteichoic acid synthesis (n=24), linked, N-acetylglucosamine substituted, EC 2.7.8.-
   Myristoyllipoteichoic acid (n=24), linked, unsubstituted + 24 UDP-N-acetyl-alpha-D-glucosamine(2-) ⇌ 24 H+ + Myristoyllipoteichoic acid (n=24), linked, N-acetyl-D-glucosamine + 24 UDP  (cytoplasm)
   Genes: 471874.6.peg.24
   MetaNetX MNXR67455

10. palmitoyl-lipoteichoic acid synthesis (n=24), linked, N-acetylglucosamine substituted, EC 2.7.8.-
   Palmitoyllipoteichoic acid (n=24), linked, unsubstituted + 24 UDP-N-acetyl-alpha-D-glucosamine(2-) ⇌ 24 H+ + Palmitoyllipoteichoic acid (n=24), linked, N-acetyl-D-glucosamine + 24 UDP  (cytoplasm)
   Genes: 471874.6.peg.24
   MetaNetX MNXR67454

11. stearoyl-lipoteichoic acid synthesis (n=24), linked, N-acetylglucosamine substituted, EC 2.7.8.-
   Stearoyllipoteichoic acid (n=24), linked, unsubstituted + 24 UDP-N-acetyl-alpha-D-glucosamine(2-) ⇌ 24 H+ + Stearoyllipoteichoic acid (n=24), linked, N-acetyl-D-glucosamine + 24 UDP  (cytoplasm)
   Genes: 471874.6.peg.24
   MetaNetX MNXR67456

12. anteisopentadecanoyl-lipoteichoic acid synthesis (n=24), linked, N-acetylglucosamine substituted, EC 2.7.8.-
   Anteisopentadecanoyllipoteichoic acid (n=24), linked, unsubstituted + 24 UDP-N-acetyl-alpha-D-glucosamine(2-) ⇌ Anteisopentadecanoyllipoteichoic acid (n=24), linked, N-acetyl-D-glucosamine + 24 H+ + 24 UDP  (cytoplasm)
   Genes: 471874.6.peg.24
   MetaNetX MNXR67461

13. anteisoheptadecanoyl-lipoteichoic acid synthesis (n=24), linked, N-acetylglucosamine substituted, EC 2.7.8.-
   Anteisoheptadecanoyllipoteichoic acid (n=24), linked, unsubstituted + 24 UDP-N-acetyl-alpha-D-glucosamine(2-) ⇌ Anteisoheptadecanoyllipoteichoic acid (n=24), linked, N-acetyl-D-glucosamine + 24 H+ + 24 UDP  (cytoplasm)
   Genes: 471874.6.peg.24
   MetaNetX MNXR67458

14. isotetradecanoyl-lipoteichoic acid synthesis (n=24), linked, N-acetylglucosamine substituted, EC 2.7.8.-
   Isotetradecanoyllipoteichoic acid (n=24), linked, unsubstituted + 24 UDP-N-acetyl-alpha-D-glucosamine(2-) ⇌ 24 H+ + Isotetradecanoyllipoteichoic acid (n=24), linked, N-acetyl-D-glucosamine + 24 UDP  (cytoplasm)
   Genes: 471874.6.peg.24
   MetaNetX MNXR67459

15. isopentadecanoyl-lipoteichoic acid synthesis (n=24), linked, N-acetylglucosamine substituted, EC 2.7.8.-
   Isopentadecanoyllipoteichoic acid (n=24), linked, unsubstituted + 24 UDP-N-acetyl-alpha-D-glucosamine(2-) ⇌ 24 H+ + Isopentadecanoyllipoteichoic acid (n=24), linked, N-acetyl-D-glucosamine + 24 UDP  (cytoplasm)
   Genes: 471874.6.peg.24
   MetaNetX MNXR67460

16. isohexadecanoyl-lipoteichoic acid synthesis (n=24), linked, N-acetylglucosamine substituted, EC 2.7.8.-
   Isohexadecanoyllipoteichoic acid (n=24), linked, unsubstituted + 24 UDP-N-acetyl-alpha-D-glucosamine(2-) ⇌ 24 H+ + Isohexadecanoyllipoteichoic acid (n=24), linked, N-acetyl-D-glucosamine + 24 UDP  (cytoplasm)
   Genes: 471874.6.peg.24
   MetaNetX MNXR67462

17. isoheptadecanoyl-lipoteichoic acid synthesis (n=24), linked, N-acetylglucosamine substituted, EC 2.7.8.-
   Isoheptadecanoyllipoteichoic acid (n=24), linked, unsubstituted + 24 UDP-N-acetyl-alpha-D-glucosamine(2-) ⇌ 24 H+ + Isoheptadecanoyllipoteichoic acid (n=24), linked, N-acetyl-D-glucosamine + 24 UDP  (cytoplasm)
   Genes: 471874.6.peg.24
   MetaNetX MNXR67457

18. teichuronic acid n=45 unlinked GalNAc-GlcA repeated
   45 UDP-N-acetyl-D-galactosamine(2-) + 45 UDP-D-glucuronate ⇌ 45 H+ + teichuronic acid (GlcA + GalNac, 45 repeating unit) + 45 UDP + 45 UMP  (cytoplasm)
   Genes: 471874.6.peg.3232
   MetaNetX MNXR67395

19. UDP-N-acetylenolpyruvoylglucosamine reductase, EC 1.1.1.158
   H+ + NADPH + UDP-N-acetyl-3-O-(1-carboxyvinyl)-D-glucosamine → NADP+ + UDP-N-acetylmuramate  (cytoplasm)
   Genes: 471874.6.peg.2859 and 471874.6.peg.3439
   MetaNetX MNXR55988

20. UDP-N-acetylmuramoyl-L-alanine synthetase, EC 6.3.2.8
   L-alanine + ATP + UDP-N-acetylmuramate → ADP + H+ + phosphate + UDP-N-acetylmuramoyl-L-alanine  (cytoplasm)
   Genes: 471874.6.peg.2518
   MetaNetX MNXR55986

21. UDP-N-acetylmuramoyl-L-alanyl-D-glutamate synthetase, EC 6.3.2.9
   ATP + D-Glutamate + UDP-N-acetylmuramoyl-L-alanine → ADP + H+ + phosphate + UDP-N-acetylmuramoyl-L-alanyl-D-glutamate  (cytoplasm)
   Genes: 471874.6.peg.2521
   MetaNetX MNXR5205

22. UDP-N-acetylmuramoyl-L-alanyl-D-glutamyl-meso-2,6-diaminopimelate synthetase, EC 6.3.2.13
   meso-2,6-Diaminoheptanedioate + ATP + UDP-N-acetylmuramoyl-L-alanyl-D-glutamate → ADP + H+ + phosphate + UDP-N-acetylmuramoyl-L-alanyl-D-gamma-glutamyl-meso-2,6-diaminopimelate  (cytoplasm)
   Genes: 471874.6.peg.2524
   MetaNetX MNXR5186

23. UDP-N-acetylmuramoyl-L-alanyl-D-glutamyl-meso-2,6-diaminopimeloyl-D-alanyl-D-alanine synthetase, EC 6.3.2.15
   D-Alanyl-D-alanine + ATP + UDP-N-acetylmuramoyl-L-alanyl-D-gamma-glutamyl-meso-2,6-diaminopimelate → ADP + H+ + phosphate + UDP-N-acetylmuramoyl-L-alanyl-D-glutamyl-meso-2,6-diaminopimeloyl-D-alanyl-D-alanine  (cytoplasm)
   Genes: 471874.6.peg.2523
   MetaNetX MNXR5251

24. phospho-N-acetylmuramoyl-pentapeptide-transferase (meso-2,6-diaminopimelate), EC 2.7.8.13
   Undecaprenyl phosphate + UDP-N-acetylmuramoyl-L-alanyl-D-glutamyl-meso-2,6-diaminopimeloyl-D-alanyl-D-alanine → Undecaprenyl-diphospho-N-acetylmuramoyl-L-alanyl-D-glutamyl-meso-2,6-diaminopimeloyl-D-alanyl-D-alanine + UMP  (cytoplasm)
   Genes: 471874.6.peg.2522
   MetaNetX MNXR4101

25. UDP-N-acetylglucosamine-N-acetylmuramyl-(pentapeptide)pyrophosphoryl-undecaprenol N-acetylglucosamine transferase, EC 2.4.1.227
   UDP-N-acetyl-alpha-D-glucosamine(2-) + Undecaprenyl-diphospho-N-acetylmuramoyl-L-alanyl-D-glutamyl-meso-2,6-diaminopimeloyl-D-alanyl-D-alanine → H+ + Undecaprenyl-diphospho-N-acetylmuramoyl-(N-acetylglucosamine)-L-ala-D-glu-meso-2,6-diaminopimeloyl-D-ala-D-ala + UDP  (cytoplasm)
   Genes: 471874.6.peg.2519
   MetaNetX MNXR55985

26. glutamine synthetase (uaagmda), EC 6.3.1.2
   ATP + Ammonium + Undecaprenyl-diphospho-N-acetylmuramoyl-(N-acetylglucosamine)-L-ala-D-glu-meso-2,6-diaminopimeloyl-D-ala-D-ala → ADP + H+ + phosphate + Undecaprenyl-diphospho-N-acetylmuramoyl-(N-acetylglucosamine)-L-alanyl-D-glutaminyl-meso-2,6-diaminopimeloyl-D-alanyl-D-alanine  (cytoplasm)
   Genes: 471874.6.peg.3004
   MetaNetX MNXR83021

27. Peptidoglycan subunit synthesis
   Peptidoglycan polymer (n-1 subunits) + H+ + Undecaprenyl-diphospho-N-acetylmuramoyl-(N-acetylglucosamine)-L-ala-D-glu-meso-2,6-diaminopimeloyl-D-ala-D-ala → Peptidoglycan polymer (n subunits) + CO2 + Undecaprenyl diphosphate  (cytoplasm)
   Genes: 471874.6.peg.234 or 471874.6.peg.2698
   MetaNetX MNXR67415

28. undecaprenyl-diphosphatase, EC 3.6.1.27
   H2O + Undecaprenyl diphosphate → H+ + phosphate + Undecaprenyl phosphate  (cytoplasm)
   MetaNetX MNXR55989

29. UDP-N-acetylglucosamine:undecaprenylphosphate N-acetylglucosamine -1-phosphate transferase, EC 2.7.8.33
   UDP-N-acetyl-alpha-D-glucosamine(2-) + Undecaprenyl phosphate → UMP + Undecaprenyl diphospho N-acetyl-glucosamine  (cytoplasm)
   Genes: 471874.6.peg.24
   MetaNetX MNXR81467

30. phospho-N-acetylmuramoyl-pentapeptide-transferase (gamma-glutamate), EC 2.7.8.13
   UDP-N-acetylmuramoyl-L-alanyl-gamma-D-glutamyl-L-lysyl-D-alanyl-D-alanine + Undecaprenyl phosphate → Undecaprenyl-diphospho-N-acetylmuramoyl-L-alanyl-gamma-D-glutamyl-L-lysyl-D-alanyl-D-alanine + UMP  (cytoplasm)
   Genes: 471874.6.peg.2522
   MetaNetX MNXR55822

31. UDP-N-acetylglucosamine-N-acetylmuramyl-(pentapeptide)pyrophosphoryl-undecaprenol N-acetylglucosamine transferase, EC 2.4.1.227
   Undecaprenyl-diphospho-N-acetylmuramoyl-L-alanyl-gamma-D-glutamyl-L-lysyl-D-alanyl-D-alanine + UDP-N-acetyl-alpha-D-glucosamine(2-) → H+ + Undecaprenyl-diphospho-N-acetylmuramoyl-(N-acetylglucosamine)-L-alanyl-gamma-D-glutamyl-L-lysyl-D-alanyl-D-alanine + UDP  (cytoplasm)
   Genes: 471874.6.peg.2519
   MetaNetX MNXR55984

32. glutamine synthetase (uaaGgla), EC 6.3.1.2
   ATP + Ammonium + Undecaprenyl-diphospho-N-acetylmuramoyl-(N-acetylglucosamine)-L-alanyl-gamma-D-glutamyl-L-lysyl-D-alanyl-D-alanine → ADP + H+ + phosphate + Undecaprenyl-diphospho-N-acetylmuramoyl-(N-acetylglucosamine)-L-alanyl-D-isoglutaminyl-L-lysyl-D-alanyl-D-alanine  (cytoplasm)
   Genes: 471874.6.peg.3004
   MetaNetX MNXR83020

33. Undecaprenyl diphosphate synthase, EC 2.5.1.31
   Farnesyl diphosphate + 8 Isopentenyl diphosphate → 8 Diphosphate + Undecaprenyl diphosphate  (cytoplasm)
   MetaNetX MNXR55990

34. URFGTT, EC 2.1.1.-
   2-Octaprenyl-6-methoxy-1,4-benzoquinone + S-Adenosyl-L-methionine → 2-Octaprenyl-3-methyl-6-methoxy-1,4-benzoquinone + S-Adenosyl-L-homocysteine + H+  (cytoplasm)
   Genes: 471874.6.3362_13.peg
   MetaNetX MNXR56039

Genes: 471874.6.peg.24, 471874.6.3121_5_4.peg, 471874.6.peg.3004, 471874.6.peg.2118, 471874.6.peg.3526, 471874.6.peg.3747, 471874.6.peg.2522, 471874.6.peg.234, 471874.6.peg.2698, 471874.6.124_3.peg, 471874.6.peg.30, 471874.6.peg.3242, 471874.6.peg.3232, 471874.6.peg.2524, 471874.6.peg.2519, 471874.6.peg.2521, 471874.6.peg.2518, 471874.6.peg.2859, 471874.6.peg.3439, 471874.6.peg.2523, 471874.6.3362_13.peg

Subsystem: Cell wall biosynthesis